AGORA2 Enterococcus faecium EnGen0375: Glycerophospholipid metabolism (part 1 of 2)
Organism: Enterococcus faecium EnGen0375
136 reactions and 64 genes.

1. 14-methyl-hexa-decanoyl-ACP[acyl-carrier-protein] transferase (AIHPDCOATA), EC 2.3.1.180
   14-methyl-hexa-decanoyl-ACP + CoA <=> acyl carrier protein + fa12coa,Anteiso-C17:0 CoA Anteisoheptadecanoyl-CoA  (cytosol)
   Genes: fabD [WP_002296950.1] or I575_RS05715 or I575_RS17965

2. 2-methylbutanoyl-CoA[acyl-carrier-protein] transferase (2MBCOATA), EC 2.3.1.180
   2-methylbutanoyl-CoA(4-) + acyl carrier protein <=> 2-methylbutanoyl-ACP,2-methylbutyryl-ACP + CoA  (cytosol)
   Genes: I575_RS17965 or I575_RS05715 or fabD [WP_002296950.1]

3. 12-methyl-tetra-decanoyl-ACP[acyl-carrier-protein] transferase (AIPDCOATA), EC 2.3.1.180
   12-methyl-tetra-decanoyl-ACP + CoA <=> acyl carrier protein + fa4coa,Anteiso-C15:0 CoA Anteisopentadecanoyl-CoA  (cytosol)
   Genes: fabD [WP_002296950.1] or I575_RS17965 or I575_RS05715

4. 2-methylpropionyl-CoA[acyl-carrier-protein] transferase (IBCOATA), EC 2.3.1.180
   acyl carrier protein + isobutyryl-CoA(4-) <=> 2-methylpropionyl-ACP,isobutyryl-ACP + CoA  (cytosol)
   Genes: I575_RS05715 or I575_RS17965 or fabD [WP_002296950.1]

5. 14-methyl-pentadecanoyl-ACP[acyl-carrier-protein] transferase (IHDCOATA), EC 2.3.1.180
   14-methyl-pentadecanoyl-ACP + CoA <=> acyl carrier protein + fa6coa,Iso-C16:0 CoA Isohexadecanoyl-CoA  (cytosol)
   Genes: fabD [WP_002296950.1] or I575_RS05715 or I575_RS17965

6. 15-methyl-hexa-decanoyl-ACP[acyl-carrier-protein] transferase (IHPDCOATA), EC 2.3.1.180
   15-methyl-hexa-decanoyl-ACP + CoA <=> acyl carrier protein + fa11coa, Iso-C17:0 CoA Isoheptadecanoyl-CoA  (cytosol)
   Genes: I575_RS17965 or I575_RS05715 or fabD [WP_002296950.1]

7. 13-methyl-tetra-decanoyl-ACP[acyl-carrier-protein] transferase (IPDCOATA), EC 2.3.1.180
   13-methyl-tetra-decanoyl-ACP + CoA <=> acyl carrier protein + fa3coa,Iso-C15:0 CoA Isopentadecanoyl-CoA  (cytosol)
   Genes: fabD [WP_002296950.1] or I575_RS05715 or I575_RS17965

8. 12-methyl-tridecanoyl-ACP[acyl-carrier-protein] transferase (ITDCOATA), EC 2.3.1.180
   12-methyl-tridecanoyl-ACP + CoA <=> acyl carrier protein + fa1coa,Iso-C14:0 CoA Isotetradecanoyl-CoA  (cytosol)
   Genes: I575_RS05715 or I575_RS17965 or fabD [WP_002296950.1]

9. 3-methylbutanoyl-CoA[acyl-carrier-protein] transferase (IVCOATA), EC 2.3.1.180
   acyl carrier protein + Isovaleryl-CoA <=> 3-methylbutanoyl-ACP,isovaleryl-ACP + CoA  (cytosol)
   Genes: fabD [WP_002296950.1] or I575_RS17965 or I575_RS05715

10. Malonyl CoAacyl carrier protein S malonyltransferase (MACPMT)
   acyl carrier protein + Malonyl-CoA => CoA + Malonyl-[acyl-carrier protein]  (cytosol)
   Genes: fabD [WP_002296950.1] or I575_RS05715 or I575_RS17965

11. hexadecanoyl-ACP[acyl-carrier-protein] transferase (PMTCOATA), EC 2.3.1.180
   CoA + Palmitoyl-ACP (n-C16:0ACP) <=> acyl carrier protein + Palmitoyl-CoA (n-C16:0CoA)  (cytosol)
   Genes: fabD [WP_002296950.1] or I575_RS05715 or I575_RS17965

12. stearyl-ACP[acyl-carrier-protein] transferase (STCOATA), EC 2.3.1.180
   CoA + Octadecanoyl-ACP (n-C18:0ACP) <=> acyl carrier protein + Stearoyl-CoA (n-C18:0CoA)  (cytosol)
   Genes: I575_RS05715 or I575_RS17965 or fabD [WP_002296950.1]

13. tetradecanoyl-ACP[acyl-carrier-protein] transferase (TDCOATA), EC 2.3.1.180
   CoA + Myristoyl-ACP (n-C14:0ACP) <=> acyl carrier protein + Tetradecanoyl-CoA (n-C14:0CoA)  (cytosol)
   Genes: I575_RS05715 or I575_RS17965 or fabD [WP_002296950.1]

14. myristoyl-1-acylglycerol-3-phosphate O-acyltransferase (ACOAAGPAT140), EC 2.3.1.51
   1-tetradecanoyl-sn-glycerol 3-phosphate + Tetradecanoyl-CoA (n-C14:0CoA) => CoA + 1,2-ditetradecanoyl-sn-glycerol 3-phosphate  (cytosol)
   Genes: E6A31_RS11725 [WP_002288956.1] or I575_RS14400

15. CDP-diacylglycerol synthetase (n-C14:0) (DASYN140), EC 2.7.7.41
   CTP + H+ + 1,2-ditetradecanoyl-sn-glycerol 3-phosphate => CDP-1,2-ditetradecanoylglycerol + Diphosphate  (cytosol)
   Genes: E6A31_RS07860 [WP_002294135.1] or I575_RS09705

16. Phosphatidylglycerol synthase (n-C14:0) (PGSA140), EC 2.7.8.5
   CDP-1,2-ditetradecanoylglycerol + Glycerol 3-phosphate => CMP + H+ + Phosphatidylglycerophosphate (ditetradecanoyl, n-C14:0)  (cytosol)
   Genes: I575_RS05530 or pgsA [WP_002296025.1] or I575_RS08500

17. phosphatidylglycerol phosphate phosphatase (n-C14:0) (PGPP140), EC 3.1.3.27
   H2O + Phosphatidylglycerophosphate (ditetradecanoyl, n-C14:0) => Phosphatidylglycerol (ditetradecanoyl, n-C14:0) + phosphate  (cytosol)
   Genes: E6A31_RS10080 [WP_002287163.1]

18. myristoyl-cardiolipin synthase (CLPNS140), EC 2.7.8.-
   2 Phosphatidylglycerol (ditetradecanoyl, n-C14:0) <=> cardiolipin (tetratetradecanoyl, n-C14:0) + Glycerol  (cytosol)
   Genes: I575_RS04840 or I575_RS12670

19. palmitoyl-cardiolipin synthase (CLPNS160), EC 2.7.8.-
   2 Phosphatidylglycerol (dihexadecanoyl, n-C16:0) <=> cardiolipin (tetrahexadecanoyl, n-C16:0) + Glycerol  (cytosol)
   Genes: I575_RS12670 or I575_RS04840

20. stearoyl-cardiolipin synthase (CLPNS180), EC 2.7.8.-
   2 Phosphatidylglycerol (dioctadecanoyl, n-C18:0) <=> cardiolipin (tetraoctadecanoyl, n-C18:0) + Glycerol  (cytosol)
   Genes: I575_RS04840 or I575_RS12670

21. anteisopentadecanoyl-cardiolipin synthase (CLPNSAI15), EC 2.7.8.-
   2 Phosphatidylglycerol (12-methyl-tetradecanoyl, anteiso-C15) <=> cardiolipin (12-methyl-tetradecanoyl, anteiso-C15) + Glycerol  (cytosol)
   Genes: I575_RS04840 or I575_RS12670

22. anteisoheptadecanoyl-cardiolipin synthase (CLPNSAI17), EC 2.7.8.-
   2 Phosphatidylglycerol (14-methyl-hexadecanoyl, anteiso-C17) <=> cardiolipin (14-methyl-hexadecanoyl, anteiso-C17) + Glycerol  (cytosol)
   Genes: I575_RS12670 or I575_RS04840

23. isotetradecanoyl-cardiolipin synthase (CLPNSI14), EC 2.7.8.-
   2 Phosphatidylglycerol (12-methyltridecanoyl, iso-C14) <=> cardiolipin (12-methyl-tridecanoyl, iso-C14) + Glycerol  (cytosol)
   Genes: I575_RS04840 or I575_RS12670

24. isopentadecanoyl-cardiolipin synthase (CLPNSI15), EC 2.7.8.-
   2 Phosphatidylglycerol (13-methyltetradecanoyl, iso-C15) <=> cardiolipin (13-methyl-tetradecanoyl, iso-C15) + Glycerol  (cytosol)
   Genes: I575_RS12670 or I575_RS04840

25. isohexadecanoyl-cardiolipin synthase (CLPNSI16), EC 2.7.8.-
   2 Phosphatidylglycerol (14-methylpentadecanoyl, iso-C16) <=> cardiolipin (14-methyl-pentadecanoyl, iso-C16) + Glycerol  (cytosol)
   Genes: I575_RS04840 or I575_RS12670

26. isoheptadecanoyl-cardiolipin synthase (CLPNSI17), EC 2.7.8.-
   2 Phosphatidylglycerol (15-methyl-hexadecanoyl, iso-C17) <=> cardiolipin (15-methyl-hexadecanoyl, iso-C17) + Glycerol  (cytosol)
   Genes: I575_RS04840 or I575_RS12670

27. Glycerol dehydrogenase (GLYCDx), EC 1.1.1.6
   Glycerol + NAD+ => glycerone + H+ + NADH  (cytosol)
   Genes: (I575_RS10490 or E6A31_RS10395 [WP_002303623.1] or I575_RS13630 or I575_RS10495) or (E6A31_RS10395 [WP_002303623.1] or I575_RS13630 or I575_RS10495 or I575_RS10490)

28. Glycerol Kinase (GLYK), EC 2.7.1.30
   ATP + Glycerol => ADP + Glycerol 3-phosphate + H+  (cytosol)
   Genes: WP_002294668.1 or I575_RS05550

29. glycerol-3-phosphate acyltransferase (C12:0) (G3PAT120), EC 2.3.1.15
   Dodecanoyl-ACP (n-C12:0ACP) + Glycerol 3-phosphate => 1-acyl-sn-glycerol 3-phosphate(2-) + acyl carrier protein  (cytosol)
   Genes: plsY [WP_002296995.1] or (I575_RS12295 and I575_RS06955)

30. 1-tetradecanoyl-sn-glycerol 3-phosphate O-acyltransferase (n-C12:0) (AGPAT120), EC 2.3.1.51
   1-acyl-sn-glycerol 3-phosphate(2-) + Dodecanoyl-ACP (n-C12:0ACP) => acyl carrier protein + 1,2-didodecanoyl-sn-glycerol 3-phosphate  (cytosol)
   Genes: E6A31_RS11725 [WP_002288956.1] or I575_RS14400

31. CDP-diacylglycerol synthetase (n-C12:0) (DASYN120), EC 2.7.7.41
   CTP + H+ + 1,2-didodecanoyl-sn-glycerol 3-phosphate => CDP-1,2-didodecanoylglycerol + Diphosphate  (cytosol)
   Genes: I575_RS09705 or E6A31_RS07860 [WP_002294135.1]

32. Phosphatidylglycerol synthase (n-C12:0) (PGSA120), EC 2.7.8.5
   CDP-1,2-didodecanoylglycerol + Glycerol 3-phosphate => CMP + H+ + Phosphatidylglycerophosphate (didodecanoyl, n-C12:0)  (cytosol)
   Genes: I575_RS05530 or pgsA [WP_002296025.1] or I575_RS08500

33. phosphatidylglycerol phosphate phosphatase (n-C14:0) (PGPP120), EC 3.1.3.27
   H2O + Phosphatidylglycerophosphate (didodecanoyl, n-C12:0) => Phosphatidylglycerol (didodecanoyl, n-C12:0) + phosphate  (cytosol)
   Genes: E6A31_RS10080 [WP_002287163.1]

34. glycerol-3-phosphate acyltransferase (C14:0) (G3PAT140), EC 2.3.1.15
   Glycerol 3-phosphate + Myristoyl-ACP (n-C14:0ACP) => 1-tetradecanoyl-sn-glycerol 3-phosphate + acyl carrier protein  (cytosol)
   Genes: plsY [WP_002296995.1] or (I575_RS12295 and I575_RS06955)

35. 1-tetradecanoyl-sn-glycerol 3-phosphate O-acyltransferase (n-C14:0) (AGPAT140), EC 2.3.1.51
   1-tetradecanoyl-sn-glycerol 3-phosphate + Myristoyl-ACP (n-C14:0ACP) => acyl carrier protein + 1,2-ditetradecanoyl-sn-glycerol 3-phosphate  (cytosol)
   Genes: I575_RS14400 or E6A31_RS11725 [WP_002288956.1]

36. glycerol-3-phosphate acyltransferase (C14:1) (G3PAT141), EC 2.3.1.15
   Glycerol 3-phosphate + cis-tetradec-7-enoyl-[acyl-carrier protein] (n-C14:1) => 1-tetradec-7-enoyl-sn-glycerol 3-phosphate + acyl carrier protein  (cytosol)
   Genes: plsY [WP_002296995.1] or (I575_RS12295 and I575_RS06955)

37. 1-tetradec-7-enoyl-sn-glycerol 3-phosphate O-acyltransferase (n-C14:1) (AGPAT141), EC 2.3.1.51
   1-tetradec-7-enoyl-sn-glycerol 3-phosphate + cis-tetradec-7-enoyl-[acyl-carrier protein] (n-C14:1) => acyl carrier protein + 1,2-ditetradec-7-enoyl-sn-glycerol 3-phosphate  (cytosol)
   Genes: E6A31_RS11725 [WP_002288956.1] or I575_RS14400

38. CDP-diacylglycerol synthetase (n-C14:1) (DASYN141), EC 2.7.7.41
   CTP + H+ + 1,2-ditetradec-7-enoyl-sn-glycerol 3-phosphate => CDP-1,2-ditetradec-7-enoylglycerol + Diphosphate  (cytosol)
   Genes: I575_RS09705 or E6A31_RS07860 [WP_002294135.1]

39. Phosphatidylglycerol synthase (n-C14:1) (PGSA141), EC 2.7.8.5
   CDP-1,2-ditetradec-7-enoylglycerol + Glycerol 3-phosphate => CMP + H+ + Phosphatidylglycerophosphate (ditetradec-7-enoyl, n-C14:1)  (cytosol)
   Genes: I575_RS08500 or I575_RS05530 or pgsA [WP_002296025.1]

40. phosphatidylglycerol phosphate phosphatase (n-C14:1) (PGPP141), EC 3.1.3.27
   H2O + Phosphatidylglycerophosphate (ditetradec-7-enoyl, n-C14:1) => Phosphatidylglycerol (ditetradec-7-enoyl, n-C14:1) + phosphate  (cytosol)
   Genes: E6A31_RS10080 [WP_002287163.1]

41. glycerol-3-phosphate acyltransferase (C16:0) (G3PAT160), EC 2.3.1.15
   Glycerol 3-phosphate + Palmitoyl-ACP (n-C16:0ACP) => 1-hexadecanoyl-sn-glycerol 3-phosphate + acyl carrier protein  (cytosol)
   Genes: plsY [WP_002296995.1] or (I575_RS06955 and I575_RS12295)

42. palmitoyl-1-acylglycerol-3-phosphate O-acyltransferase (ACOAAGPAT160), EC 2.3.1.51
   1-hexadecanoyl-sn-glycerol 3-phosphate + Palmitoyl-CoA (n-C16:0CoA) => CoA + 1,2-dihexadecanoyl-sn-glycerol 3-phosphate  (cytosol)
   Genes: E6A31_RS11725 [WP_002288956.1] or I575_RS14400

43. CDP-diacylglycerol synthetase (n-C16:0) (DASYN160), EC 2.7.7.41
   CTP + H+ + 1,2-dihexadecanoyl-sn-glycerol 3-phosphate => CDP-1,2-dihexadecanoylglycerol + Diphosphate  (cytosol)
   Genes: E6A31_RS07860 [WP_002294135.1] or I575_RS09705

44. Phosphatidylglycerol synthase (n-C16:0) (PGSA160), EC 2.7.8.5
   CDP-1,2-dihexadecanoylglycerol + Glycerol 3-phosphate => CMP + H+ + Phosphatidylglycerophosphate (dihexadecanoyl, n-C16:0)  (cytosol)
   Genes: I575_RS08500 or I575_RS05530 or pgsA [WP_002296025.1]

45. phosphatidylglycerol phosphate phosphatase (n-C16:0) (PGPP160), EC 3.1.3.27
   H2O + Phosphatidylglycerophosphate (dihexadecanoyl, n-C16:0) => Phosphatidylglycerol (dihexadecanoyl, n-C16:0) + phosphate  (cytosol)
   Genes: E6A31_RS10080 [WP_002287163.1]

46. 1-hexadecanoyl-sn-glycerol 3-phosphate O-acyltransferase (n-C16:0) (AGPAT160), EC 2.3.1.51
   1-hexadecanoyl-sn-glycerol 3-phosphate + Palmitoyl-ACP (n-C16:0ACP) => acyl carrier protein + 1,2-dihexadecanoyl-sn-glycerol 3-phosphate  (cytosol)
   Genes: I575_RS14400 or E6A31_RS11725 [WP_002288956.1]

47. glycerol-3-phosphate acyltransferase (C16:1) (G3PAT161), EC 2.3.1.15
   Glycerol 3-phosphate + cis-hexadec-9-enoyl-[acyl-carrier protein] (n-C16:1) => 1-hexadec-9-enoyl-sn-glycerol 3-phosphate + acyl carrier protein  (cytosol)
   Genes: plsY [WP_002296995.1] or (I575_RS06955 and I575_RS12295)

48. 1-hexadec-7-enoyl-sn-glycerol 3-phosphate O-acyltransferase (n-C16:1) (AGPAT161), EC 2.3.1.51
   1-hexadec-9-enoyl-sn-glycerol 3-phosphate + cis-hexadec-9-enoyl-[acyl-carrier protein] (n-C16:1) => acyl carrier protein + 1,2-dihexadec-9-enoyl-sn-glycerol 3-phosphate  (cytosol)
   Genes: I575_RS14400 or E6A31_RS11725 [WP_002288956.1]

49. CDP-diacylglycerol synthetase (n-C16:1) (DASYN161), EC 2.7.7.41
   CTP + H+ + 1,2-dihexadec-9-enoyl-sn-glycerol 3-phosphate => CDP-1,2-dihexadec-9-enoylglycerol + Diphosphate  (cytosol)
   Genes: E6A31_RS07860 [WP_002294135.1] or I575_RS09705

50. Phosphatidylglycerol synthase (n-C16:1) (PGSA161), EC 2.7.8.5
   CDP-1,2-dihexadec-9-enoylglycerol + Glycerol 3-phosphate => CMP + H+ + Phosphatidylglycerophosphate (dihexadec-9-enoyl, n-C16:1)  (cytosol)
   Genes: I575_RS05530 or pgsA [WP_002296025.1] or I575_RS08500

51. phosphatidylglycerol phosphate phosphatase (n-C16:1) (PGPP161), EC 3.1.3.27
   H2O + Phosphatidylglycerophosphate (dihexadec-9-enoyl, n-C16:1) => Phosphatidylglycerol (dihexadec-9-enoyl, n-C16:1) + phosphate  (cytosol)
   Genes: E6A31_RS10080 [WP_002287163.1]

52. glycerol-3-phosphate acyltransferase (C18:0) (G3PAT180), EC 2.3.1.15
   Glycerol 3-phosphate + Octadecanoyl-ACP (n-C18:0ACP) => 1-octadecanoyl-sn-glycerol 3-phosphate + acyl carrier protein  (cytosol)
   Genes: plsY [WP_002296995.1] or (I575_RS12295 and I575_RS06955)

53. stearoyl-1-acylglycerol-3-phosphate O-acyltransferase (ACOAAGPAT180), EC 2.3.1.51
   1-octadecanoyl-sn-glycerol 3-phosphate + Stearoyl-CoA (n-C18:0CoA) => CoA + 1,2-dioctadecanoyl-sn-glycerol 3-phosphate  (cytosol)
   Genes: E6A31_RS11725 [WP_002288956.1] or I575_RS14400

54. CDP-diacylglycerol synthetase (n-C18:0) (DASYN180), EC 2.7.7.41
   CTP + H+ + 1,2-dioctadecanoyl-sn-glycerol 3-phosphate => CDP-1,2-dioctadecanoylglycerol + Diphosphate  (cytosol)
   Genes: I575_RS09705 or E6A31_RS07860 [WP_002294135.1]

55. Phosphatidylglycerol synthase (n-C18:0) (PGSA180), EC 2.7.8.5
   CDP-1,2-dioctadecanoylglycerol + Glycerol 3-phosphate => CMP + H+ + Phosphatidylglycerophosphate (dioctadecanoyl, n-C18:0)  (cytosol)
   Genes: pgsA [WP_002296025.1] or I575_RS05530 or I575_RS08500

56. phosphatidylglycerol phosphate phosphatase (n-C18:0) (PGPP180), EC 3.1.3.27
   H2O + Phosphatidylglycerophosphate (dioctadecanoyl, n-C18:0) => Phosphatidylglycerol (dioctadecanoyl, n-C18:0) + phosphate  (cytosol)
   Genes: E6A31_RS10080 [WP_002287163.1]

57. Phosphatidylserine syntase (n-C18:0) (PSSA180), EC 2.7.8.8
   CDP-1,2-dioctadecanoylglycerol + L-serine => CMP + H+ + phosphatidylserine (dioctadecanoyl, n-C18:0)  (cytosol)

58. Phosphatidylserine decarboxylase (n-C18:0) (PSD180), EC 4.1.1.65
   H+ + phosphatidylserine (dioctadecanoyl, n-C18:0) => CO2 + phosphatidylethanolamine (dioctadecanoyl, n-C18:0)  (cytosol)

59. 1-octadecanoyl-sn-glycerol 3-phosphate O-acyltransferase (n-C18:0) (AGPAT180), EC 2.3.1.51
   1-octadecanoyl-sn-glycerol 3-phosphate + Octadecanoyl-ACP (n-C18:0ACP) => acyl carrier protein + 1,2-dioctadecanoyl-sn-glycerol 3-phosphate  (cytosol)
   Genes: E6A31_RS11725 [WP_002288956.1] or I575_RS14400

60. glycerol-3-phosphate acyltransferase (C18:1) (G3PAT181), EC 2.3.1.15
   Glycerol 3-phosphate + cis-octadec-11-enoyl-[acyl-carrier protein] (n-C18:1) => 1-octadec-11-enoyl-sn-glycerol 3-phosphate + acyl carrier protein  (cytosol)
   Genes: plsY [WP_002296995.1] or (I575_RS06955 and I575_RS12295)

61. 1-octadec-7-enoyl-sn-glycerol 3-phosphate O-acyltransferase (n-C18:1) (AGPAT181), EC 2.3.1.51
   1-octadec-11-enoyl-sn-glycerol 3-phosphate + cis-octadec-11-enoyl-[acyl-carrier protein] (n-C18:1) => acyl carrier protein + 1,2-dioctadec-11-enoyl-sn-glycerol 3-phosphate  (cytosol)
   Genes: E6A31_RS11725 [WP_002288956.1] or I575_RS14400

62. CDP-diacylglycerol synthetase (n-C18:1) (DASYN181), EC 2.7.7.41
   CTP + H+ + 1,2-dioctadec-11-enoyl-sn-glycerol 3-phosphate => CDP-1,2-dioctadec-11-enoylglycerol + Diphosphate  (cytosol)
   Genes: E6A31_RS07860 [WP_002294135.1] or I575_RS09705

63. Phosphatidylglycerol synthase (n-C18:1) (PGSA181), EC 2.7.8.5
   CDP-1,2-dioctadec-11-enoylglycerol + Glycerol 3-phosphate => CMP + H+ + Phosphatidylglycerophosphate (dioctadec-11-enoyl, n-C18:1)  (cytosol)
   Genes: I575_RS08500 or I575_RS05530 or pgsA [WP_002296025.1]

64. phosphatidylglycerol phosphate phosphatase (n-C18:1) (PGPP181), EC 3.1.3.27
   H2O + Phosphatidylglycerophosphate (dioctadec-11-enoyl, n-C18:1) => Phosphatidylglycerol (dioctadec-11-enoyl, n-C18:1) + phosphate  (cytosol)
   Genes: E6A31_RS10080 [WP_002287163.1]

65. anteisopentadecanoyl-glycerol-3-phosphate O-acyltransferase (G3PATAI15), EC 2.3.1.15
   fa4coa,Anteiso-C15:0 CoA Anteisopentadecanoyl-CoA + Glycerol 3-phosphate + H+ => 1-anteisopentadecanoyl-sn-glycerol 3-phosphate (12-methyl-tetradecanoyl, anteiso-C15) + CoA  (cytosol)
   Genes: plsY [WP_002296995.1] or (I575_RS06955 and I575_RS12295)

66. anteisopentadecanoyl-1-acylglycerol-3-phosphate O-acyltransferase (ACOAAGPATAI15), EC 2.3.1.51
   1-anteisopentadecanoyl-sn-glycerol 3-phosphate (12-methyl-tetradecanoyl, anteiso-C15) + fa4coa,Anteiso-C15:0 CoA Anteisopentadecanoyl-CoA => CoA + H+ + 1,2-dianteisopentadecanoyl-sn-glycerol 3-phosphate (12-methyl-tetradecanoyl, anteiso-C15)  (cytosol)
   Genes: E6A31_RS11725 [WP_002288956.1] or I575_RS14400

67. anteisopentadecanoyl-phosphatidate cytidylyltransferase (DASYNAI15), EC 2.7.7.41
   CTP + H+ + 1,2-dianteisopentadecanoyl-sn-glycerol 3-phosphate (12-methyl-tetradecanoyl, anteiso-C15) => CDP-1,2-dianteisopentadecanoylglycerol (12-methyl-tetradecanoyl, anteiso-C15) + Diphosphate  (cytosol)
   Genes: E6A31_RS07860 [WP_002294135.1] or I575_RS09705

68. anteisopentadecanoyl-CDPdiacylglycerolsn-glycerol-3-phosphate 3-phosphatidyltransferase (PGSAAI15), EC 2.7.8.5
   CDP-1,2-dianteisopentadecanoylglycerol (12-methyl-tetradecanoyl, anteiso-C15) + Glycerol 3-phosphate => CMP + H+ + Phosphatidylglycerophosphate (12-methyl-tetradecanoyl, anteiso-C15)  (cytosol)
   Genes: I575_RS05530 or pgsA [WP_002296025.1] or I575_RS08500

69. anteisopentadecanoyl-Phosphatidylglycerophosphate phosphohydrolase (PGPPAI15), EC 3.1.3.27
   H2O + Phosphatidylglycerophosphate (12-methyl-tetradecanoyl, anteiso-C15) => Phosphatidylglycerol (12-methyl-tetradecanoyl, anteiso-C15) + phosphate  (cytosol)
   Genes: E6A31_RS10080 [WP_002287163.1]

70. anteisoheptadecanoyl-glycerol-3-phosphate O-acyltransferase (G3PATAI17), EC 2.3.1.15
   fa12coa,Anteiso-C17:0 CoA Anteisoheptadecanoyl-CoA + Glycerol 3-phosphate => 1-anteisoheptadecanoyl-sn-glycerol 3-phosphate (14-methyl-hexadecanoyl, anteiso-C17) + CoA  (cytosol)
   Genes: plsY [WP_002296995.1] or (I575_RS06955 and I575_RS12295)

71. anteisoheptadecanoyl-1-acylglycerol-3-phosphate O-acyltransferase (ACOAAGPATAI17), EC 2.3.1.51
   1-anteisoheptadecanoyl-sn-glycerol 3-phosphate (14-methyl-hexadecanoyl, anteiso-C17) + fa12coa,Anteiso-C17:0 CoA Anteisoheptadecanoyl-CoA => CoA + 1,2-dianteisoheptadecanoyl-sn-glycerol 3-phosphate (14-methyl-hexadecanoyl, anteiso-C17)  (cytosol)
   Genes: E6A31_RS11725 [WP_002288956.1] or I575_RS14400

72. anteisoheptadecanoyl-phosphatidate cytidylyltransferase (DASYNAI17), EC 2.7.7.41
   CTP + H+ + 1,2-dianteisoheptadecanoyl-sn-glycerol 3-phosphate (14-methyl-hexadecanoyl, anteiso-C17) => CDP-1,2-dianteisoheptadecanoylglycerol (14-methyl-hexadecanoyl, anteiso-C17) + Diphosphate  (cytosol)
   Genes: E6A31_RS07860 [WP_002294135.1] or I575_RS09705